# Cardiolipin Biosynthesis CL(16:1(9Z)/22:6(4Z,7Z,10Z,13Z,16Z,19Z)/22:6(4Z,7Z,10Z,13Z,16Z,19Z)/18:2(9Z,12Z)) (SMP0027924, PW028801)

Organism: Homo sapiens
Category: Metabolite Pathway / Metabolic

## Description
Cardiolipin (CL) is an important component of the inner mitochondrial membrane where it constitutes about 20% of the total lipid composition. It is essential for the optimal function of numerous enzymes that are involved in mitochondrial energy metabolism. (Wikipedia) Cardiolipin biosynthesis occurs mainly in the mitochondria, but there also exists an alternative synthesis route for CDP-diacylglycerol that takes place in the endoplasmic reticulum. This second route may supplement this pathway. All membrane-localized enzymes are coloured dark green in the image. First, dihydroxyacetone phosphate (or glycerone phosphate) from glycolysis is used by the cytosolic enzyme glycerol-3-phosphate dehydrogenase [NAD(+)] to synthesize sn-glycerol 3-phosphate. Second, the mitochondrial outer membrane enzyme glycerol-3-phosphate acyltransferase esterifies an acyl-group to the sn-1 position of sn-glycerol 3-phosphate to form 1-acyl-sn-glycerol 3-phosphate (lysophosphatidic acid or LPA). Third, the enzyme 1-acyl-sn-glycerol-3-phosphate acyltransferase converts LPA into phosphatidic acid (PA or 1,2-diacyl-sn-glycerol 3-phosphate) by esterifying an acyl-group to the sn-2 position of the glycerol backbone. PA is then transferred to the inner mitochondrial membrane to continue cardiolipin synthesis. Fourth, magnesium-dependent phosphatidate cytidylyltransferase catalyzes the conversion of PA into CDP-diacylglycerol. Fifth, CDP-diacylglycerol--glycerol-3-phosphate 3-phosphatidyltransferase synthesizes phosphatidylglycerophosphate (PGP). Sixth, phosphatidylglycerophosphatase and protein-tyrosine phosphatase dephosphorylates PGP to form phosphatidylglycerol (PG). Last, cardiolipin synthase catalyzes the synthesis of cardiolipin by transferring a phosphatidyl group from a second CDP-diacylglycerol to PG. It requires a divalent metal cation cofactor.

## Reactions and transport
1. NADH + Dihydroxyacetone phosphate + Hydrogen Ion => NAD + Glycerol 3-phosphate; enzyme: Glycerol-3-phosphate dehydrogenase [NAD(+)], cytoplasmic (GPD1)
2. Palmitoleyl-CoA + Glycerol 3-phosphate => Coenzyme A + LPA(16:1(9Z)/0:0); enzyme: Glycerol-3-phosphate acyltransferase 1, mitochondrial (GPAM)
3. Docosahexaenoyl-CoA + LPA(16:1(9Z)/0:0) => Coenzyme A + PA(16:1(9Z)/22:6(4Z,7Z,10Z,13Z,16Z,19Z)); enzyme: 1-acyl-sn-glycerol-3-phosphate acyltransferase epsilon (AGPAT5)
4. PA(16:1(9Z)/22:6(4Z,7Z,10Z,13Z,16Z,19Z)) + Cytidine triphosphate => CDP-DG(16:1(9Z)/22:6(4Z,7Z,10Z,13Z,16Z,19Z)) + Pyrophosphate; enzyme: Phosphatidate cytidylyltransferase 2 (CDS2); EC 2.7.7.41
5. CDP-DG(16:1(9Z)/22:6(4Z,7Z,10Z,13Z,16Z,19Z)) + Glycerol 3-phosphate => PGP(16:1(9Z)/22:6(4Z,7Z,10Z,13Z,16Z,19Z)) + Cytidine monophosphate; enzyme: CDP-diacylglycerol--glycerol-3-phosphate 3-phosphatidyltransferase, mitochondrial (PGS1); EC 2.7.8.5
6. PGP(16:1(9Z)/22:6(4Z,7Z,10Z,13Z,16Z,19Z)) + Water => PG(16:1(9Z)/22:6(4Z,7Z,10Z,13Z,16Z,19Z)) + Phosphate; enzyme: Phosphatidylglycerophosphatase and protein-tyrosine phosphatase 1 (PTPMT1)
7. CDP-DG(22:6(4Z,7Z,10Z,13Z,16Z,19Z)/18:2(9Z,12Z)) + PG(16:1(9Z)/22:6(4Z,7Z,10Z,13Z,16Z,19Z)) => Cytidine monophosphate + CL(16:1(9Z)/22:6(4Z,7Z,10Z,13Z,16Z,19Z)/22:6(4Z,7Z,10Z,13Z,16Z,19Z)/18:2(9Z,12Z)); enzyme: Cardiolipin synthase (CRLS1)

## Linked pathways
Glycolysis via Dihydroxyacetone phosphate

## Proteins
Phosphatidate cytidylyltransferase 2 (CDS2, O95674); Cardiolipin synthase (CRLS1, Q9UJA2); CDP-diacylglycerol--glycerol-3-phosphate 3-phosphatidyltransferase, mitochondrial (PGS1, Q32NB8); Glycerol-3-phosphate acyltransferase 1, mitochondrial (GPAM, Q9HCL2); Glycerol-3-phosphate dehydrogenase [NAD(+)], cytoplasmic (GPD1, P21695); Phosphatidylglycerophosphatase and protein-tyrosine phosphatase 1 (PTPMT1, Q8WUK0); 1-acyl-sn-glycerol-3-phosphate acyltransferase epsilon (AGPAT5, Q9NUQ2)

## Metabolites
CDP-DG(16:1(9Z)/22:6(4Z,7Z,10Z,13Z,16Z,19Z)); CDP-DG(22:6(4Z,7Z,10Z,13Z,16Z,19Z)/18:2(9Z,12Z)); CL(16:1(9Z)/22:6(4Z,7Z,10Z,13Z,16Z,19Z)/22:6(4Z,7Z,10Z,13Z,16Z,19Z)/18:2(9Z,12Z)); Coenzyme A; Cytidine monophosphate; Cytidine triphosphate; Dihydroxyacetone phosphate; Docosahexaenoyl-CoA; Glycerol 3-phosphate; Hydrogen Ion; LPA(16:1(9Z)/0:0); NAD; NADH; PA(16:1(9Z)/22:6(4Z,7Z,10Z,13Z,16Z,19Z)); PG(16:1(9Z)/22:6(4Z,7Z,10Z,13Z,16Z,19Z)); PGP(16:1(9Z)/22:6(4Z,7Z,10Z,13Z,16Z,19Z)); Palmitoleyl-CoA; Phosphate; Pyrophosphate; Water

## References
PMID 16678169, PMID 21173190, PMID 22409430, PMID 18238778, PMID 16460752, PMID 24549054, PMID 7772607, PMID 14702039, PMID 17974005